100886.0 (lanl/friendlyNets): Vitamin B6 metabolism
Organism: Catenibacterium mitsuokai
6 reactions and 4 genes.
The model file names no subsystems; reactions are grouped by the subsystem or pathway that their identifiers have in BiGG, VMH, KEGG or MetaCyc, so a group may be only a fragment of its pathway.

- 4-(Phosphonooxy)-threonine + H2O -> 4-Hydroxy-L-threonine + Phosphate in the cytosol. O-Phospho-4-hydroxy-L-threonine phospho-lyase (adding water) (EC 4.2.3.1), encoded by thrC.
- Pyridoxol + ATP -> Pyridoxine phosphate + ADP + H+ in the cytosol. ATP:pyridoxine 5'-phosphotransferase (EC 2.7.1.-, 2.7.1.35), encoded by NQ499_RS09080.
- PM + ATP -> Pyridoxamine phosphate + ADP + H+ in the cytosol. ATP:pyridoxal 5'-phosphotransferase (EC 2.7.1.35), encoded by NQ499_RS09080.
- 2-Oxoglutarate + 4-(Phosphonooxy)-threonine <-> 2-Oxo-3-hydroxy-4-phosphobutanoate + L-Glutamate in the cytosol. O-Phospho-4-hydroxy-L-threonine:2-oxoglutarate aminotransferase (EC 2.6.1.52), encoded by serC.
- Pyridoxal phosphate + H2O -> Pyridoxal + Phosphate in the cytosol. pyridoxal-5'-phosphate phosphohydrolase (EC 3.1.3.74), encoded by NQ499_RS12850.
- ATP + Pyridoxal -> ADP + Pyridoxal phosphate + H+ in the cytosol. ATP:pyridoxal 5'-phosphotransferase (EC 2.7.1.35), encoded by NQ499_RS09080.

Genes: NQ499_RS12850, NQ499_RS09080, thrC, serC